Purine metabolism in an organism or community that the file does not name
Subsystem of SRR9220358.asm1 (Gibbons-Lab/2021_microbiome_course_data), a genome-scale metabolic model of an organism or community that the file does not name. It holds 11 reactions and 10 genes.
The model file names no subsystems; reactions are grouped by the subsystem or pathway that their identifiers have in BiGG, VMH, KEGG or MetaCyc, so a group may be only a fragment of its pathway.

1. DGTP:pyruvate 2-O-phosphotransferase, cytosol, EC 2.7.1.40
   DGDP + H+ + Phosphoenolpyruvate -> DGTP + Pyruvate  (cytosol)
   Genes: k141_79_135 or k141_79_350

2. Allantoin transport in via proton symport
   Allantoin [extracellular space] + H+ [extracellular space] -> Allantoin [cytosol] + H+ [cytosol]
   Genes: k141_36_9

3. ANTDR
   ATP + Reduced FMN -> DATP + FMN C17H19N4O9P + H2O  (cytosol)
   Genes: k141_117_14

4. Deoxyguanosine kinase, EC 2.7.1.113, 2.7.1.145, 2.7.1.74
   ATP + Deoxyguanosine -> ADP + DGMP + H+  (cytosol)
   Genes: k141_28_107

5. GDPDPKE
   ATP + GTP + 6 H+ -> AMP + PppGpp  (cytosol)
   Genes: k141_28_109

6. GDTPR
   H2O + PppGpp -> 8 H+ + Phosphate + Guanosine 3',5'-bis(diphosphate)  (cytosol)
   Genes: k141_53_232

7. PPGPPDPE
   H2O + PppGpp -> GTP + 7 H+ + Diphosphate  (cytosol)
   Genes: k141_28_109

8. Ribosylpyrimidine nucleosidase, EC 3.2.2.1, 3.2.2.8
   Guanosine + H2O -> Guanine + D-Ribose  (cytosol)
   Genes: k141_36_124 or k141_64_72

9. Nucleoside diphosphate kinase  ATPIDP, EC 2.7.4.6
   ATP + IDP <-> ADP + ITP  (cytosol)
   Genes: k141_53_252

10. RNTR2_2
   Reduced FMN + GTP -> DGTP + FMN C17H19N4O9P + H2O  (cytosol)
   Genes: k141_117_14

11. DATP:pyruvate O2-phosphotransferase Purine metabolism EC:2.7.1.40
   DADP + H+ + Phosphoenolpyruvate -> DATP + Pyruvate  (cytosol)
   Genes: k141_79_135

Genes: k141_79_135, k141_79_350, k141_36_9, k141_117_14, k141_28_107, k141_28_109, k141_53_232, k141_36_124, k141_64_72, k141_53_252